Pentose and glucuronate interconversions in Lachnospiraceae bacterium TWA4
Subsystem of 1392836.0 (lanl/friendlyNets), a genome-scale metabolic model of Lachnospiraceae bacterium TWA4. It holds 3 reactions and 3 genes.
The model file names no subsystems; reactions are grouped by the subsystem or pathway that their identifiers have in BiGG, VMH, KEGG or MetaCyc, so a group may be only a fragment of its pathway.

1. UDP-glucose:NAD+ 6-oxidoreductase (rxn00211_c0), EC 1.1.1.22
   2 NAD + UDP-glucose + H2O ⇌ 2 NADH + UDPglucuronate + 3 H+  (cytosol)
   Genes: KIR02423.1

2. ATP:D-xylulose 5-phosphotransferase (rxn01199_c0), EC 2.7.1.17
   D-Lyxulose + ATP → D-Xylulose5-phosphate + ADP + H+  (cytosol)
   Genes: KIR01989.1

3. L-Arabitol:NADP+ 1-oxidoreductase (rxn01291_c0), EC 1.1.1.21
   L-Lyxitol + NADP ⇌ L-Arabinose + NADPH + H+  (cytosol)
   Genes: KIR03981.1

Genes: KIR02423.1, KIR01989.1, KIR03981.1